One subsystem of SRR9274875.asm1 (Gibbons-Lab/2021_microbiome_course_data), a genome-scale metabolic model of an organism or community that the file does not name: 13 reactions and 9 genes.
The model file names no subsystems; reactions are grouped by the subsystem or pathway that their identifiers have in BiGG, VMH, KEGG or MetaCyc, so a group may be only a fragment of its pathway.

- N2-Acetyl-L-ornithine + H2O → Acetate + L Ornithine in the cytosol. Acetylornithine deacetylase (EC 3.5.1.14, 3.5.1.16), encoded by k141_51_290.
- Carbamoyl phosphate + L Ornithine ⇌ L-Citrulline + H+ + Phosphate in the cytosol. Ornithine carbamoyltransferase (EC 2.1.3.3), encoded by k141_14_147.
- N2-Acetyl-L-ornithine + L-Glutamate ⇌ N-Acetyl-L-glutamate + L Ornithine in the cytosol. Ornithine transacetylase (EC 2.3.1.35), encoded by k141_14_150.
- (R)-2,3-Dihydroxy-3-methylpentanoate → R 2 Oxo 3 methylpentanoate + H2O in the cytosol. Dihydroxy acid dehydratase  2 3 dihydroxy 3 methylpentanoate, encoded by k141_49_16.
- H2O + L-Isoleucine + NAD+ ⇌ R 2 Oxo 3 methylpentanoate + H+ + NADH + Ammonium in the cytosol. Isoleucine dehydrogenase (EC 1.4.1.20, 1.4.1.9), no gene assigned.
- L-Glutamine + 5-[(5-phospho-1-deoxyribulos-1-ylamino)methylideneamino]-1-(5-phosphoribosyl)imidazole-4-carboxamide → 5-Amino-1-(5-Phospho-D-ribosyl)imidazole-4-carboxamide + D-erythro-1-(Imidazol-4-yl)glycerol 3-phosphate + L-Glutamate + H+ in the cytosol. Imidazole glycerol 3 phosphate synthase (EC 2.4.2.-, 4.1.3.-), encoded by k141_35_25 or (k141_35_25 and k141_46_74).
- D-erythro-1-(Imidazol-4-yl)glycerol 3-phosphate → H2O + 3-(Imidazol-4-yl)-2-oxopropyl phosphate in the cytosol. Imidazoleglycerol phosphate dehydratase (EC 4.2.1.19), encoded by k141_46_72.
- L methionine R oxide + Reduced thioredoxin → H2O + L-Methionine + Oxidized thioredoxin in the cytosol. L methionine R oxide reductase  trdrd, no gene assigned.
- L Methionine S oxide + Reduced thioredoxin → H2O + L-Methionine + Oxidized thioredoxin in the cytosol. L methionine S oxide reductase  trdrd (EC 1.8.4.13, 1.8.4.14), no gene assigned.
- H2O + 1-(5-Phosphoribosyl)-AMP → 1-(5-Phosphoribosyl)-5-[(5-phosphoribosylamino)methylideneamino]imidazole-4-carboxamide in the cytosol. Phosphoribosyl AMP cyclohydrolase (EC 3.5.4.19), encoded by k141_35_24.
- L-Cysteate + H+ → CO2 + Taurine in the cytosol. Sulfinoalanine decarboxylase (EC 4.1.1.15, 4.1.1.29), no gene assigned.
- Methanethiol + O-Succinyl-L-homoserine → H+ + L-Methionine + Succinate in the cytosol. O succinylhomoserine lyase  methanethiol (EC 4.2.99.9), encoded by k141_51_23.
- L-Cysteine + H2O → Hydrogen sulfide + Ammonium + Pyruvate in the cytosol. Tryptophanase  L cysteine (EC 4.4.1.1, 4.4.1.28, 4.4.1.8), encoded by k141_51_23.

Subsystem: Amino acids and related molecules